Transport, periplasmatic in Escherichia coli P0305260 1 (part 1 of 6)
Subsystem of AGORA2 Escherichia coli P0305260 1, a genome-scale metabolic model of Escherichia coli P0305260 1, version 2.01. It holds 1144 reactions.

- 1,5-Diaminopentane [extracellular space] ⇌ 1,5-Diaminopentane [periplasm]. 1,5-Diaminopentane diffusion extracellular to periplasm, no gene assigned.
- 1,5-Diaminopentane [cytosol] + H+ [periplasm] + L-lysine [periplasm] ⇌ 1,5-Diaminopentane [periplasm] + H+ [cytosol] + L-lysine [cytosol]. Lysine/Cadaverine antiporter, periplasmatic, no gene assigned.
- H+ [periplasm] + L-lysine [periplasm] ⇌ H+ [cytosol] + L-lysine [cytosol]. L-lysine reversible transport via proton symport, periplasmatic, no gene assigned.
- H+ [periplasm] + L-lysine [cytosol] → H+ [cytosol] + L-lysine [periplasm]. L-lysine transport out via proton antiport (cytoplasm to extracellular), periplasmatic, no gene assigned.
- L-lysine [extracellular space] ⇌ L-lysine [periplasm]. L-lysine diffusion extracellular to periplasm, no gene assigned.
- 1,5-Diaminopentane [cytosol] → 1,5-Diaminopentane [periplasm]. 1,5-Diaminopentane (cadaverine) export, periplasmatic, no gene assigned.
- 1-hydroxy S-ibuprofen-glucuronide [extracellular space] ⇌ 1-hydroxy S-ibuprofen-glucuronide [periplasm]. 1-hydroxy S-ibuprofen-glucuronide diffusion extracellular to periplasm, no gene assigned.
- 1-hydroxy S-ibuprofen-glucuronide [periplasm] + H+ [periplasm] → 1-hydroxy S-ibuprofen-glucuronide [cytosol] + H+ [cytosol]. Glucuronate transport in via proton symport (in),1-hydroxy S-ibuprofen-glucuronide, periplasmatic, no gene assigned.
- 1-hydroxy S-ibuprofen [cytosol] → 1-hydroxy S-ibuprofen [periplasm]. beta-glucuronidase reaction product export,1-hydroxy S-ibuprofen, periplasmatic, no gene assigned.
- 1-hydroxy S-ibuprofen [extracellular space] ⇌ 1-hydroxy S-ibuprofen [periplasm]. 1-hydroxy S-ibuprofen diffusion extracellular to periplasm, no gene assigned.
- 1-OH-midazolam-glucuronide [extracellular space] ⇌ 1-OH-midazolam-glucuronide [periplasm]. 1-OH-midazolam-glucuronide diffusion extracellular to periplasm, no gene assigned.
- 1-OH-midazolam-glucuronide [periplasm] + H+ [periplasm] → 1-OH-midazolam-glucuronide [cytosol] + H+ [cytosol]. Glucuronate transport in via proton symport 1-OH-midazolam-glucuronide, periplasmatic, no gene assigned.
- 1-OH-midazolam [cytosol] → 1-OH-midazolam [periplasm]. beta-glucuronidase reaction product export 1-OH-midazolam, periplasmatic, no gene assigned.
- 1-OH-midazolam [extracellular space] ⇌ 1-OH-midazolam [periplasm]. 1-OH-midazolam diffusion extracellular to periplasm, no gene assigned.
- 2-Dehydro-3-deoxy-D-gluconate [extracellular space] ⇌ 2-Dehydro-3-deoxy-D-gluconate [periplasm]. 2-Dehydro-3-deoxy-D-gluconate diffusion extracellular to periplasm, no gene assigned.
- 2-Dehydro-3-deoxy-D-gluconate [periplasm] + H+ [periplasm] ⇌ 2-Dehydro-3-deoxy-D-gluconate [cytosol] + H+ [cytosol]. 2-dehydro-3-deoxy-D-gluconate transport via proton symport, reversible, periplasmatic, no gene assigned.
- 2-Demethylmenaquinone 8 [extracellular space] ⇌ 2-Demethylmenaquinone 8 [periplasm]. 2-Demethylmenaquinone 8 diffusion extracellular to periplasm, no gene assigned.
- 2-Demethylmenaquinone 8 [periplasm] + ATP [cytosol] + H2O [cytosol] → 2-Demethylmenaquinone 8 [cytosol] + ADP [cytosol] + H+ [cytosol] + phosphate [cytosol]. 2-Demethylmenaquinone 8 uptake via ABC transporter, periplasmatic, no gene assigned.
- 2-hydroxy-atorvastatin-acyl-glucuronide [extracellular space] ⇌ 2-hydroxy-atorvastatin-acyl-glucuronide [periplasm]. 2-hydroxy-atorvastatin-acyl-glucuronide diffusion extracellular to periplasm, no gene assigned.
- 2-hydroxy-atorvastatin-acyl-glucuronide [periplasm] + H+ [periplasm] → 2-hydroxy-atorvastatin-acyl-glucuronide [cytosol] + H+ [cytosol]. Glucuronate transport in via proton symport 2-hydroxy-atorvastatin-acyl-glucuronide, periplasmatic, no gene assigned.
- 2-hydroxy-atorvastatin-acid / ortho-hydroxy-atorvastatin acid [cytosol] → 2-hydroxy-atorvastatin-acid / ortho-hydroxy-atorvastatin acid [periplasm]. beta-glucuronidase reaction product export 2-hydroxy-atorvastatin-acid / ortho-hydroxy-atorvastatin acid, periplasmatic, no gene assigned.
- 2-hydroxy-atorvastatin-acid / ortho-hydroxy-atorvastatin acid [extracellular space] ⇌ 2-hydroxy-atorvastatin-acid / ortho-hydroxy-atorvastatin acid [periplasm]. 2-hydroxy-atorvastatin-acid / ortho-hydroxy-atorvastatin acid diffusion extracellular to periplasm, no gene assigned.
- 2-hydroxy-atorvastatin-lactone-glucuronide [extracellular space] ⇌ 2-hydroxy-atorvastatin-lactone-glucuronide [periplasm]. 2-hydroxy-atorvastatin-lactone-glucuronide diffusion extracellular to periplasm, no gene assigned.
- 2-hydroxy-atorvastatin-lactone-glucuronide [periplasm] + H+ [periplasm] → 2-hydroxy-atorvastatin-lactone-glucuronide [cytosol] + H+ [cytosol]. Glucuronate transport in via proton symport 2-hydroxy-atorvastatin-lactone-glucuronide, periplasmatic, no gene assigned.
- 2-hydroxy-atorvastatin-lactone / ortho-hydroxy-atorvastatin lactone [cytosol] → 2-hydroxy-atorvastatin-lactone / ortho-hydroxy-atorvastatin lactone [periplasm]. beta-glucuronidase reaction product export 2-hydroxy-atorvastatin-lactone / ortho-hydroxy-atorvastatin lactone, periplasmatic, no gene assigned.
- 2-hydroxy-atorvastatin-lactone / ortho-hydroxy-atorvastatin lactone [extracellular space] ⇌ 2-hydroxy-atorvastatin-lactone / ortho-hydroxy-atorvastatin lactone [periplasm]. 2-hydroxy-atorvastatin-lactone / ortho-hydroxy-atorvastatin lactone diffusion extracellular to periplasm, no gene assigned.
- 2-hydroxy S-ibuprofen-glucuronide [extracellular space] ⇌ 2-hydroxy S-ibuprofen-glucuronide [periplasm]. 2-hydroxy S-ibuprofen-glucuronide diffusion extracellular to periplasm, no gene assigned.
- 2-hydroxy S-ibuprofen-glucuronide [periplasm] + H+ [periplasm] → 2-hydroxy S-ibuprofen-glucuronide [cytosol] + H+ [cytosol]. Glucuronate transport in via proton symport (in),2-hydroxy S-ibuprofen-glucuronide, periplasmatic, no gene assigned.
- 2-hydroxy-S-ibuprofen [cytosol] → 2-hydroxy-S-ibuprofen [periplasm]. beta-glucuronidase reaction product export,2-hydroxy-S-ibuprofen, periplasmatic, no gene assigned.
- 2-hydroxy-S-ibuprofen [extracellular space] ⇌ 2-hydroxy-S-ibuprofen [periplasm]. 2-hydroxy-S-ibuprofen diffusion extracellular to periplasm, no gene assigned.
- 2-Hydroxyphenylacetate [extracellular space] ⇌ 2-Hydroxyphenylacetate [periplasm]. 2-Hydroxyphenylacetate diffusion extracellular to periplasm, no gene assigned.
- 2-Hydroxyphenylacetate [periplasm] + H+ [periplasm] ⇌ 2-Hydroxyphenylacetate [cytosol] + H+ [cytosol]. 2-Hydroxyphenylacetate transport in via proton symport reversible, periplasmatic, no gene assigned.
- 2-Oxobutanoate [extracellular space] ⇌ 2-Oxobutanoate [periplasm]. 2-Oxobutanoate diffusion extracellular to periplasm, no gene assigned.
- 2-Oxobutanoate [periplasm] + H+ [periplasm] ⇌ 2-Oxobutanoate [cytosol] + H+ [cytosol]. 2-Oxobutanoate transport via proton symport, reversible, periplasmatic, no gene assigned.
- 2-Hydroxy Carbamazepine Glucuronide [extracellular space] ⇌ 2-Hydroxy Carbamazepine Glucuronide [periplasm]. 2-Hydroxy Carbamazepine Glucuronide diffusion extracellular to periplasm, no gene assigned.
- 2-Hydroxy Carbamazepine Glucuronide [periplasm] + H+ [periplasm] → 2-Hydroxy Carbamazepine Glucuronide [cytosol] + H+ [cytosol]. Glucuronate transport in via proton symport 2-Hydroxy Carbamazepine Glucuronide, periplasmatic, no gene assigned.
- 2-Hydroxycarbamazepine [cytosol] → 2-Hydroxycarbamazepine [periplasm]. beta-glucuronidase reaction product export 2-Hydroxycarbamazepine, periplasmatic, no gene assigned.
- 2-Hydroxycarbamazepine [extracellular space] ⇌ 2-Hydroxycarbamazepine [periplasm]. 2-Hydroxycarbamazepine diffusion extracellular to periplasm, no gene assigned.
- 2-Hydroxymetronidazole Glucuronide [extracellular space] ⇌ 2-Hydroxymetronidazole Glucuronide [periplasm]. 2-Hydroxymetronidazole Glucuronide diffusion extracellular to periplasm, no gene assigned.
- 2-Hydroxymetronidazole Glucuronide [periplasm] + H+ [periplasm] → 2-Hydroxymetronidazole Glucuronide [cytosol] + H+ [cytosol]. Glucuronate transport in via proton symport 2-Hydroxymetronidazole Glucuronide, periplasmatic, no gene assigned.
- 2-Hydroxymetronidazole [cytosol] → 2-Hydroxymetronidazole [periplasm]. beta-glucuronidase reaction product export 2-Hydroxymetronidazole, periplasmatic, no gene assigned.
- 2-Hydroxymetronidazole [extracellular space] ⇌ 2-Hydroxymetronidazole [periplasm]. 2-Hydroxymetronidazole diffusion extracellular to periplasm, no gene assigned.
- L-dopa [extracellular space] ⇌ L-dopa [periplasm]. L-dopa diffusion extracellular to periplasm, no gene assigned.
- L-dopa [periplasm] + Dopamine [cytosol] ⇌ L-dopa [cytosol] + Dopamine [periplasm]. L-Dopa/Dopamine antiport, periplasmatic, no gene assigned.
- Dopamine [extracellular space] ⇌ Dopamine [periplasm]. Dopamine diffusion extracellular to periplasm, no gene assigned.
- 3-hydroxy S-ibuprofen-glucuronide [extracellular space] ⇌ 3-hydroxy S-ibuprofen-glucuronide [periplasm]. 3-hydroxy S-ibuprofen-glucuronide diffusion extracellular to periplasm, no gene assigned.
- 3-hydroxy S-ibuprofen-glucuronide [periplasm] + H+ [periplasm] → 3-hydroxy S-ibuprofen-glucuronide [cytosol] + H+ [cytosol]. Glucuronate transport in via proton symport (in),3-hydroxy S-ibuprofen-glucuronide, periplasmatic, no gene assigned.
- 3-hydroxy S-ibuprofen [cytosol] → 3-hydroxy S-ibuprofen [periplasm]. beta-glucuronidase reaction product export,3-hydroxy S-ibuprofen, periplasmatic, no gene assigned.
- 3-hydroxy S-ibuprofen [extracellular space] ⇌ 3-hydroxy S-ibuprofen [periplasm]. 3-hydroxy S-ibuprofen diffusion extracellular to periplasm, no gene assigned.
- 3-methoxy-acetaminophen [cytosol] → 3-methoxy-acetaminophen [periplasm]. beta-glucuronidase reaction product export 3-methoxy-acetaminophen, periplasmatic, no gene assigned.
- 3-methoxy-acetaminophen [extracellular space] ⇌ 3-methoxy-acetaminophen [periplasm]. 3-methoxy-acetaminophen diffusion extracellular to periplasm, no gene assigned.
- 3-Hydroxy Carbamazepine Glucuronide [extracellular space] ⇌ 3-Hydroxy Carbamazepine Glucuronide [periplasm]. 3-Hydroxy Carbamazepine Glucuronide diffusion extracellular to periplasm, no gene assigned.
- 3-Hydroxy Carbamazepine Glucuronide [periplasm] + H+ [periplasm] → 3-Hydroxy Carbamazepine Glucuronide [cytosol] + H+ [cytosol]. Glucuronate transport in via proton symport 3-Hydroxy Carbamazepine Glucuronide, periplasmatic, no gene assigned.
- 3-Hydroxycarbamazepine [cytosol] → 3-Hydroxycarbamazepine [periplasm]. beta-glucuronidase reaction product export 3-Hydroxycarbamazepine, periplasmatic, no gene assigned.
- 3-Hydroxycarbamazepine [extracellular space] ⇌ 3-Hydroxycarbamazepine [periplasm]. 3-Hydroxycarbamazepine diffusion extracellular to periplasm, no gene assigned.
- 3-Hydroxydesloratadine Glucuronide [extracellular space] ⇌ 3-Hydroxydesloratadine Glucuronide [periplasm]. 3-Hydroxydesloratadine Glucuronide diffusion extracellular to periplasm, no gene assigned.
- 3-Hydroxydesloratadine Glucuronide [periplasm] + H+ [periplasm] → 3-Hydroxydesloratadine Glucuronide [cytosol] + H+ [cytosol]. Glucuronate transport in via proton symport 3-Hydroxydesloratadine Glucuronide, periplasmatic, no gene assigned.
- 3-Hydroxydesloratadine [cytosol] → 3-Hydroxydesloratadine [periplasm]. beta-glucuronidase reaction product export 3-Hydroxydesloratadine, periplasmatic, no gene assigned.
- 3-Hydroxydesloratadine [extracellular space] ⇌ 3-Hydroxydesloratadine [periplasm]. 3-Hydroxydesloratadine diffusion extracellular to periplasm, no gene assigned.
- 3-Hydroxy N-Desethylamiodarone Glucuronide (3-Hydroxy_MDEA_Glc) (M15) [extracellular space] ⇌ 3-Hydroxy N-Desethylamiodarone Glucuronide (3-Hydroxy_MDEA_Glc) (M15) [periplasm]. 3-Hydroxy N-Desethylamiodarone Glucuronide (3-Hydroxy_MDEA_Glc) (M15) diffusion extracellular to periplasm, no gene assigned.
- 3-Hydroxy N-Desethylamiodarone Glucuronide (3-Hydroxy_MDEA_Glc) (M15) [periplasm] + H+ [periplasm] → 3-Hydroxy N-Desethylamiodarone Glucuronide (3-Hydroxy_MDEA_Glc) (M15) [cytosol] + H+ [cytosol]. Glucuronate transport in via proton symport 3-Hydroxy N-Desethylamiodarone Glucuronide (3-Hydroxy_MDEA_Glc) (M15), periplasmatic, no gene assigned.
- 3-Hydroxy N-Desethylamiodarone (3-Hydroxy_MDEA) (M8) [cytosol] → 3-Hydroxy N-Desethylamiodarone (3-Hydroxy_MDEA) (M8) [periplasm]. beta-glucuronidase reaction product export 3-Hydroxy N-Desethylamiodarone (3-Hydroxy_MDEA) (M8), periplasmatic, no gene assigned.
- 3-Hydroxy N-Desethylamiodarone (3-Hydroxy_MDEA) (M8) [extracellular space] ⇌ 3-Hydroxy N-Desethylamiodarone (3-Hydroxy_MDEA) (M8) [periplasm]. 3-Hydroxy N-Desethylamiodarone (3-Hydroxy_MDEA) (M8) diffusion extracellular to periplasm, no gene assigned.
- 3-Hydroxymorphinan O-Glucuronide [extracellular space] ⇌ 3-Hydroxymorphinan O-Glucuronide [periplasm]. 3-Hydroxymorphinan O-Glucuronide diffusion extracellular to periplasm, no gene assigned.
- 3-Hydroxymorphinan O-Glucuronide [periplasm] + H+ [periplasm] → 3-Hydroxymorphinan O-Glucuronide [cytosol] + H+ [cytosol]. Glucuronate transport in via proton symport 3-Hydroxymorphinan O-Glucuronide, periplasmatic, no gene assigned.
- 3-Hydroxymorphinan [cytosol] → 3-Hydroxymorphinan [periplasm]. beta-glucuronidase reaction product export 3-Hydroxymorphinan, periplasmatic, no gene assigned.
- 3-Hydroxymorphinan [extracellular space] ⇌ 3-Hydroxymorphinan [periplasm]. 3-Hydroxymorphinan diffusion extracellular to periplasm, no gene assigned.
- 4-Aminobutanoate [extracellular space] ⇌ 4-Aminobutanoate [periplasm]. 4-Aminobutanoate diffusion extracellular to periplasm, no gene assigned.
- 4-Aminobutanoate [periplasm] + H+ [periplasm] → 4-Aminobutanoate [cytosol] + H+ [cytosol]. 4-aminobutyrate reversible transport in via proton symport, irreversible, periplasmatic, no gene assigned.
- 4-Aminobutanoate [cytosol] + L-glutamate [periplasm] ⇌ 4-Aminobutanoate [periplasm] + L-glutamate [cytosol]. 4-aminobutyrate/glutamate antiport, periplasmatic, no gene assigned.
- 4-Aminobenzoate [extracellular space] ⇌ 4-Aminobenzoate [periplasm]. 4-Aminobenzoate diffusion extracellular to periplasm, no gene assigned.
- 4-Aminobenzoate [periplasm] + H+ [periplasm] → 4-Aminobenzoate [cytosol] + H+ [cytosol]. 4-aminobenzoic acid transport via proton symport, periplasmatic, no gene assigned.
- 4-Dehydroxytempol 1-O-Glucuronide [extracellular space] ⇌ 4-Dehydroxytempol 1-O-Glucuronide [periplasm]. 4-Dehydroxytempol 1-O-Glucuronide diffusion extracellular to periplasm, no gene assigned.
- 4-Dehydroxytempol 1-O-Glucuronide [periplasm] + H+ [periplasm] → 4-Dehydroxytempol 1-O-Glucuronide [cytosol] + H+ [cytosol]. Glucuronate transport in via proton symport 4-Dehydroxytempol 1-O-Glucuronide, periplasmatic, no gene assigned.
- 4-Dehydroxytempol [cytosol] → 4-Dehydroxytempol [periplasm]. beta-glucuronidase reaction product export 4-Dehydroxytempol, periplasmatic, no gene assigned.
- 4-Dehydroxytempol [extracellular space] ⇌ 4-Dehydroxytempol [periplasm]. 4-Dehydroxytempol diffusion extracellular to periplasm, no gene assigned.
- 4-OH-midazolam-glucuronide [extracellular space] ⇌ 4-OH-midazolam-glucuronide [periplasm]. 4-OH-midazolam-glucuronide diffusion extracellular to periplasm, no gene assigned.
- 4-OH-midazolam-glucuronide [periplasm] + H+ [periplasm] → 4-OH-midazolam-glucuronide [cytosol] + H+ [cytosol]. Glucuronate transport in via proton symport 4-OH-midazolam-glucuronide, periplasmatic, no gene assigned.
- 4-OH-midazolam [cytosol] → 4-OH-midazolam [periplasm]. beta-glucuronidase reaction product export 4-OH-midazolam, periplasmatic, no gene assigned.
- 4-OH-midazolam [extracellular space] ⇌ 4-OH-midazolam [periplasm]. 4-OH-midazolam diffusion extracellular to periplasm, no gene assigned.
- 4-Hydroxydiclofenac Glucuronide [extracellular space] ⇌ 4-Hydroxydiclofenac Glucuronide [periplasm]. 4-Hydroxydiclofenac Glucuronide diffusion extracellular to periplasm, no gene assigned.
- 4-Hydroxydiclofenac Glucuronide [periplasm] + H+ [periplasm] → 4-Hydroxydiclofenac Glucuronide [cytosol] + H+ [cytosol]. Glucuronate transport in via proton symport 4-Hydroxydiclofenac Glucuronide, periplasmatic, no gene assigned.
- 4-Hydroxydiclofenac [cytosol] → 4-Hydroxydiclofenac [periplasm]. beta-glucuronidase reaction product export 4-Hydroxydiclofenac, periplasmatic, no gene assigned.
- 4-Hydroxydiclofenac [extracellular space] ⇌ 4-Hydroxydiclofenac [periplasm]. 4-Hydroxydiclofenac diffusion extracellular to periplasm, no gene assigned.
- 4-Hydroxybenzyl Ketoprofen Glucuronide [extracellular space] ⇌ 4-Hydroxybenzyl Ketoprofen Glucuronide [periplasm]. 4-Hydroxybenzyl Ketoprofen Glucuronide diffusion extracellular to periplasm, no gene assigned.
- 4-Hydroxybenzyl Ketoprofen Glucuronide [periplasm] + H+ [periplasm] → 4-Hydroxybenzyl Ketoprofen Glucuronide [cytosol] + H+ [cytosol]. Glucuronate transport in via proton symport 4-Hydroxybenzyl Ketoprofen Glucuronide, periplasmatic, no gene assigned.
- 4-Hydroxybenzyl Ketoprofen [cytosol] → 4-Hydroxybenzyl Ketoprofen [periplasm]. beta-glucuronidase reaction product export 4-Hydroxybenzyl Ketoprofen, periplasmatic, no gene assigned.
- 4-Hydroxybenzyl Ketoprofen [extracellular space] ⇌ 4-Hydroxybenzyl Ketoprofen [periplasm]. 4-Hydroxybenzyl Ketoprofen diffusion extracellular to periplasm, no gene assigned.
- 4-Hydroxy Levamisole Glucuronide [extracellular space] ⇌ 4-Hydroxy Levamisole Glucuronide [periplasm]. 4-Hydroxy Levamisole Glucuronide diffusion extracellular to periplasm, no gene assigned.
- 4-Hydroxy Levamisole Glucuronide [periplasm] + H+ [periplasm] → 4-Hydroxy Levamisole Glucuronide [cytosol] + H+ [cytosol]. Glucuronate transport in via proton symport 4-Hydroxy Levamisole Glucuronide, periplasmatic, no gene assigned.
- 4-Hydroxy Levamisole (M1) [cytosol] → 4-Hydroxy Levamisole (M1) [periplasm]. beta-glucuronidase reaction product export 4-Hydroxy Levamisole (M1), periplasmatic, no gene assigned.
- 4-Hydroxy Levamisole (M1) [extracellular space] ⇌ 4-Hydroxy Levamisole (M1) [periplasm]. 4-Hydroxy Levamisole (M1) diffusion extracellular to periplasm, no gene assigned.
- 4-Hydroxymethamphetamine Glucuronide [extracellular space] ⇌ 4-Hydroxymethamphetamine Glucuronide [periplasm]. 4-Hydroxymethamphetamine Glucuronide diffusion extracellular to periplasm, no gene assigned.
- 4-Hydroxymethamphetamine Glucuronide [periplasm] + H+ [periplasm] → 4-Hydroxymethamphetamine Glucuronide [cytosol] + H+ [cytosol]. Glucuronate transport in via proton symport 4-Hydroxymethamphetamine Glucuronide, periplasmatic, no gene assigned.
- 4-Hydroxymethamphetamine [cytosol] → 4-Hydroxymethamphetamine [periplasm]. beta-glucuronidase reaction product export 4-Hydroxymethamphetamine, periplasmatic, no gene assigned.
- 4-Hydroxymethamphetamine [extracellular space] ⇌ 4-Hydroxymethamphetamine [periplasm]. 4-Hydroxymethamphetamine diffusion extracellular to periplasm, no gene assigned.
- 4-Hydroxypropranolol Glucuronide [extracellular space] ⇌ 4-Hydroxypropranolol Glucuronide [periplasm]. 4-Hydroxypropranolol Glucuronide diffusion extracellular to periplasm, no gene assigned.
- 4-Hydroxypropranolol Glucuronide [periplasm] + H+ [periplasm] → 4-Hydroxypropranolol Glucuronide [cytosol] + H+ [cytosol]. Glucuronate transport in via proton symport 4-Hydroxypropranolol Glucuronide, periplasmatic, no gene assigned.
- 4-Hydroxypropanolol [cytosol] → 4-Hydroxypropanolol [periplasm]. beta-glucuronidase reaction product export 4-Hydroxypropanolol, periplasmatic, no gene assigned.
- 4-Hydroxypropanolol [extracellular space] ⇌ 4-Hydroxypropanolol [periplasm]. 4-Hydroxypropanolol diffusion extracellular to periplasm, no gene assigned.
- 4-Hydroxy Triazolam Glucuronide [extracellular space] ⇌ 4-Hydroxy Triazolam Glucuronide [periplasm]. 4-Hydroxy Triazolam Glucuronide diffusion extracellular to periplasm, no gene assigned.
- 4-Hydroxy Triazolam Glucuronide [periplasm] + H+ [periplasm] → 4-Hydroxy Triazolam Glucuronide [cytosol] + H+ [cytosol]. Glucuronate transport in via proton symport 4-Hydroxy Triazolam Glucuronide, periplasmatic, no gene assigned.
- 4-Hydroxytriazolam [cytosol] → 4-Hydroxytriazolam [periplasm]. beta-glucuronidase reaction product export 4-Hydroxytriazolam, periplasmatic, no gene assigned.
- 4-Hydroxytriazolam [extracellular space] ⇌ 4-Hydroxytriazolam [periplasm]. 4-Hydroxytriazolam diffusion extracellular to periplasm, no gene assigned.
- 4-Hydroxyvoriconazole Glucuronide [extracellular space] ⇌ 4-Hydroxyvoriconazole Glucuronide [periplasm]. 4-Hydroxyvoriconazole Glucuronide diffusion extracellular to periplasm, no gene assigned.
- 4-Hydroxyvoriconazole Glucuronide [periplasm] + H+ [periplasm] → 4-Hydroxyvoriconazole Glucuronide [cytosol] + H+ [cytosol]. Glucuronate transport in via proton symport 4-Hydroxyvoriconazole Glucuronide, periplasmatic, no gene assigned.
- 4-Hydroxyvoriconazole [cytosol] → 4-Hydroxyvoriconazole [periplasm]. beta-glucuronidase reaction product export 4-Hydroxyvoriconazole, periplasmatic, no gene assigned.
- 4-Hydroxyvoriconazole [extracellular space] ⇌ 4-Hydroxyvoriconazole [periplasm]. 4-Hydroxyvoriconazole diffusion extracellular to periplasm, no gene assigned.
- 5-Aminosalicylic Acid (Mesalamine) [extracellular space] ⇌ 5-Aminosalicylic Acid (Mesalamine) [periplasm]. 5-aminosalicylic acid (Mesalamine) diffusion extracellular to periplasm, no gene assigned.
- 5-Aminosalicylic Acid (Mesalamine) [periplasm] ⇌ 5-Aminosalicylic Acid (Mesalamine) [cytosol]. 5-aminosalicylic acid permease, periplasmatic, no gene assigned.
- 5-Fluorouracil [extracellular space] ⇌ 5-Fluorouracil [periplasm]. 5-Fluorouracil diffusion extracellular to periplasm, no gene assigned.
- 5-Fluorouracil [periplasm] ⇌ 5-Fluorouracil [cytosol]. 5-Fluorouracil transport via Faciliated Diffusion, periplasmatic, no gene assigned.
- 5-Methyltetrahydrofolate [extracellular space] ⇌ 5-Methyltetrahydrofolate [periplasm]. 5-Methyltetrahydrofolate diffusion extracellular to periplasm, no gene assigned.
- 5-hydroxy-fluvastatin-glucuronide [extracellular space] ⇌ 5-hydroxy-fluvastatin-glucuronide [periplasm]. 5-hydroxy-fluvastatin-glucuronide diffusion extracellular to periplasm, no gene assigned.
- 5-hydroxy-fluvastatin-glucuronide [periplasm] + H+ [periplasm] → 5-hydroxy-fluvastatin-glucuronide [cytosol] + H+ [cytosol]. Glucuronate transport in via proton symport 5-hydroxy-fluvastatin-glucuronide, periplasmatic, no gene assigned.
- 5-hydroxy-fluvastatin [cytosol] → 5-hydroxy-fluvastatin [periplasm]. beta-glucuronidase reaction product export 5-hydroxy-fluvastatin, periplasmatic, no gene assigned.
- 5-hydroxy-fluvastatin [extracellular space] ⇌ 5-hydroxy-fluvastatin [periplasm]. 5-hydroxy-fluvastatin diffusion extracellular to periplasm, no gene assigned.
- 5-Hydroxy-Sulfapyridine-O-Glucuronide [extracellular space] ⇌ 5-Hydroxy-Sulfapyridine-O-Glucuronide [periplasm]. 5-Hydroxy-Sulfapyridine-O-Glucuronide diffusion extracellular to periplasm, no gene assigned.
- 5-Hydroxy-Sulfapyridine-O-Glucuronide [periplasm] + H+ [periplasm] → 5-Hydroxy-Sulfapyridine-O-Glucuronide [cytosol] + H+ [cytosol]. Glucuronate transport in via proton symport 5-Hydroxy-Sulfapyridine-O-Glucuronide, periplasmatic, no gene assigned.
- 5-Hydroxy-Sulfapyridine [cytosol] → 5-Hydroxy-Sulfapyridine [periplasm]. beta-glucuronidase reaction product export 5-Hydroxy-Sulfapyridine, periplasmatic, no gene assigned.
- 5-Hydroxy-Sulfapyridine [extracellular space] ⇌ 5-Hydroxy-Sulfapyridine [periplasm]. 5-Hydroxy-Sulfapyridine diffusion extracellular to periplasm, no gene assigned.
- 6-beta-OH-gliclazide-glucuronide [extracellular space] ⇌ 6-beta-OH-gliclazide-glucuronide [periplasm]. 6-beta-OH-gliclazide-glucuronide diffusion extracellular to periplasm, no gene assigned.
- 6-beta-OH-gliclazide-glucuronide [periplasm] + H+ [periplasm] → 6-beta-OH-gliclazide-glucuronide [cytosol] + H+ [cytosol]. Glucuronate transport in via proton symport 6-beta-OH-gliclazide-glucuronide, periplasmatic, no gene assigned.
- 6-beta-OH-gliclazide [cytosol] → 6-beta-OH-gliclazide [periplasm]. beta-glucuronidase reaction product export 6-beta-OH-gliclazide, periplasmatic, no gene assigned.
- 6-beta-OH-gliclazide [extracellular space] ⇌ 6-beta-OH-gliclazide [periplasm]. 6-beta-OH-gliclazide diffusion extracellular to periplasm, no gene assigned.
- 6-hydroxy-fluvastatin-glucuronide [extracellular space] ⇌ 6-hydroxy-fluvastatin-glucuronide [periplasm]. 6-hydroxy-fluvastatin-glucuronide diffusion extracellular to periplasm, no gene assigned.
- 6-hydroxy-fluvastatin-glucuronide [periplasm] + H+ [periplasm] → 6-hydroxy-fluvastatin-glucuronide [cytosol] + H+ [cytosol]. Glucuronate transport in via proton symport 6-hydroxy-fluvastatin-glucuronide, periplasmatic, no gene assigned.
- 6-hydroxy-fluvastatin [cytosol] → 6-hydroxy-fluvastatin [periplasm]. beta-glucuronidase reaction product export 6-hydroxy-fluvastatin, periplasmatic, no gene assigned.
- 6-hydroxy-fluvastatin [extracellular space] ⇌ 6-hydroxy-fluvastatin [periplasm]. 6-hydroxy-fluvastatin diffusion extracellular to periplasm, no gene assigned.
- 7-Aminoclonazepam [extracellular space] ⇌ 7-Aminoclonazepam [periplasm]. 7-Aminoclonazepam diffusion extracellular to periplasm, no gene assigned.
- 7-beta-OH-gliclazide-glucuronide [extracellular space] ⇌ 7-beta-OH-gliclazide-glucuronide [periplasm]. 7-beta-OH-gliclazide-glucuronide diffusion extracellular to periplasm, no gene assigned.
- 7-beta-OH-gliclazide-glucuronide [periplasm] + H+ [periplasm] → 7-beta-OH-gliclazide-glucuronide [cytosol] + H+ [cytosol]. Glucuronate transport in via proton symport (in),7-beta-OH-gliclazide-glucuronide, periplasmatic, no gene assigned.
- 7-beta-OH-gliclazide [cytosol] → 7-beta-OH-gliclazide [periplasm]. beta-glucuronidase reaction product export,7-beta-OH-gliclazide, periplasmatic, no gene assigned.
- 7-beta-OH-gliclazide [extracellular space] ⇌ 7-beta-OH-gliclazide [periplasm]. 7-beta-OH-gliclazide diffusion extracellular to periplasm, no gene assigned.
- 7-Dehydrochenodeoxycholate [extracellular space] ⇌ 7-Dehydrochenodeoxycholate [periplasm]. 7-Dehydrochenodeoxycholate diffusion extracellular to periplasm, no gene assigned.
- 3alpha,12alpha-Dihydroxy-7-oxo-5beta-cholanate [extracellular space] ⇌ 3alpha,12alpha-Dihydroxy-7-oxo-5beta-cholanate [periplasm]. 3alpha,12alpha-Dihydroxy-7-oxo-5beta-cholanate diffusion extracellular to periplasm, no gene assigned.
- 3alpha,12alpha-Dihydroxy-7-oxo-5beta-cholanate [periplasm] + H+ [periplasm] ⇌ 3alpha,12alpha-Dihydroxy-7-oxo-5beta-cholanate [cytosol] + H+ [cytosol]. Bile acid transport, 7-Dehydrocholate, periplasmatic, no gene assigned.
- 7-hydroxy-Efavirenz Glucuronide [extracellular space] ⇌ 7-hydroxy-Efavirenz Glucuronide [periplasm]. 7-hydroxy-Efavirenz Glucuronide diffusion extracellular to periplasm, no gene assigned.
- 7-hydroxy-Efavirenz Glucuronide [periplasm] + H+ [periplasm] → 7-hydroxy-Efavirenz Glucuronide [cytosol] + H+ [cytosol]. Glucuronate transport in via proton symport 7-hydroxy-Efavirenz Glucuronide, periplasmatic, no gene assigned.
- 7-hydroxy-Efavirenz [cytosol] → 7-hydroxy-Efavirenz [periplasm]. beta-glucuronidase reaction product export 7-hydroxy-Efavirenz, periplasmatic, no gene assigned.
- 7-hydroxy-Efavirenz [extracellular space] ⇌ 7-hydroxy-Efavirenz [periplasm]. 7-hydroxy-Efavirenz diffusion extracellular to periplasm, no gene assigned.
- 8,14-Dihydroxyefavirenz Glucuronide [extracellular space] ⇌ 8,14-Dihydroxyefavirenz Glucuronide [periplasm]. 8,14-Dihydroxyefavirenz Glucuronide diffusion extracellular to periplasm, no gene assigned.
- 8,14-Dihydroxyefavirenz Glucuronide [periplasm] + H+ [periplasm] → 8,14-Dihydroxyefavirenz Glucuronide [cytosol] + H+ [cytosol]. Glucuronate transport in via proton symport 8 14-Dihydroxyefavirenz Glucuronide, periplasmatic, no gene assigned.
- 8,14-Dihydroxyefavirenz [cytosol] → 8,14-Dihydroxyefavirenz [periplasm]. beta-glucuronidase reaction product export 8 14-Dihydroxyefavirenz, periplasmatic, no gene assigned.
- 8,14-Dihydroxyefavirenz [extracellular space] ⇌ 8,14-Dihydroxyefavirenz [periplasm]. 8,14-Dihydroxyefavirenz diffusion extracellular to periplasm, no gene assigned.
- 8-hydroxy-Efavirenz Glucuronide [extracellular space] ⇌ 8-hydroxy-Efavirenz Glucuronide [periplasm]. 8-hydroxy-Efavirenz Glucuronide diffusion extracellular to periplasm, no gene assigned.
- 8-hydroxy-Efavirenz Glucuronide [periplasm] + H+ [periplasm] → 8-hydroxy-Efavirenz Glucuronide [cytosol] + H+ [cytosol]. Glucuronate transport in via proton symport 8-hydroxy-Efavirenz Glucuronide, periplasmatic, no gene assigned.
- 8-hydroxy-Efavirenz [cytosol] → 8-hydroxy-Efavirenz [periplasm]. beta-glucuronidase reaction product export 8-hydroxy-Efavirenz, periplasmatic, no gene assigned.
- 8-hydroxy-Efavirenz [extracellular space] ⇌ 8-hydroxy-Efavirenz [periplasm]. 8-hydroxy-Efavirenz diffusion extracellular to periplasm, no gene assigned.
- N-Acetyl-5-Aminosalicylic Acid [cytosol] ⇌ N-Acetyl-5-Aminosalicylic Acid [periplasm]. N-Acetyl-5-Aminosalicylic Acid permease, periplasmatic, no gene assigned.
- N-Acetyl-5-Aminosalicylic Acid [extracellular space] ⇌ N-Acetyl-5-Aminosalicylic Acid [periplasm]. N-Acetyl-5-Aminosalicylic Acid diffusion extracellular to periplasm, no gene assigned.
- Acetoacetate [extracellular space] ⇌ Acetoacetate [periplasm]. acetoacetate diffusion extracellular to periplasm, no gene assigned.
- Acetoacetate [periplasm] + H+ [periplasm] ⇌ Acetoacetate [cytosol] + H+ [cytosol]. Acetoacetate Transport via Proton Symport, periplasmatic, no gene assigned.
- Acetaldehyde [extracellular space] ⇌ Acetaldehyde [periplasm]. acetaldehyde diffusion extracellular to periplasm, no gene assigned.
- Acetaldehyde [periplasm] ⇌ Acetaldehyde [cytosol]. Acetaldehyde Reversible Transport, periplasmatic, no gene assigned.
- N-acetyl-D-glucosamine [extracellular space] ⇌ N-acetyl-D-glucosamine [periplasm]. N-acetyl-D-glucosamine diffusion extracellular to periplasm, no gene assigned.
- N-acetyl-D-glucosamine [periplasm] + Phosphoenolpyruvate [cytosol] → N-acetyl-D-glucosamine 6-phosphate(2-) [cytosol] + Pyruvate [cytosol]. N-Acetyl-D-glucosamine transport via PEP:Pyr PTS, periplasmatic, no gene assigned.
- N-Acetylisoniazid [cytosol] ⇌ N-Acetylisoniazid [periplasm]. N-Acetylisoniazid permease, periplasmatic, no gene assigned.
- N-Acetylisoniazid [extracellular space] ⇌ N-Acetylisoniazid [periplasm]. N-Acetylisoniazid diffusion extracellular to periplasm, no gene assigned.
- Acetaminophen glucuronide [extracellular space] ⇌ Acetaminophen glucuronide [periplasm]. Acetaminophen glucuronide diffusion extracellular to periplasm, no gene assigned.
- Acetaminophen glucuronide [periplasm] + H+ [periplasm] → Acetaminophen glucuronide [cytosol] + H+ [cytosol]. Glucuronate transport in via proton symport Acetaminophen glucuronide, periplasmatic, no gene assigned.
- Acetaminophen Glucuronide [extracellular space] ⇌ Acetaminophen Glucuronide [periplasm]. Acetaminophen Glucuronide diffusion extracellular to periplasm, no gene assigned.
- Acetaminophen Glucuronide [periplasm] + H+ [periplasm] → Acetaminophen Glucuronide [cytosol] + H+ [cytosol]. Glucuronate transport in via proton symport Acetaminophen Glucuronide, periplasmatic, no gene assigned.
- acetaminophen/ paracetamol [cytosol] → acetaminophen/ paracetamol [periplasm]. beta-glucuronidase reaction product export Acetaminophen, periplasmatic, no gene assigned.
- acetaminophen/ paracetamol [extracellular space] ⇌ acetaminophen/ paracetamol [periplasm]. acetaminophen/ paracetamol diffusion extracellular to periplasm, no gene assigned.
- Acetyl 4-Aminobenzoylglycine Glucuronide [extracellular space] ⇌ Acetyl 4-Aminobenzoylglycine Glucuronide [periplasm]. Acetyl 4-Aminobenzoylglycine Glucuronide diffusion extracellular to periplasm, no gene assigned.
- Acetyl 4-Aminobenzoylglycine Glucuronide [periplasm] + H+ [periplasm] → Acetyl 4-Aminobenzoylglycine Glucuronide [cytosol] + H+ [cytosol]. Glucuronate transport in via proton symport Acetyl 4-Aminobenzoylglycine Glucuronide, periplasmatic, no gene assigned.
- Acetyl 4-Aminobenzoylglycine [cytosol] → Acetyl 4-Aminobenzoylglycine [periplasm]. beta-glucuronidase reaction product export Acetyl 4-Aminobenzoylglycine, periplasmatic, no gene assigned.
- Acetyl 4-Aminobenzoylglycine [extracellular space] ⇌ Acetyl 4-Aminobenzoylglycine [periplasm]. Acetyl 4-Aminobenzoylglycine diffusion extracellular to periplasm, no gene assigned.
- Acetate [extracellular space] ⇌ Acetate [periplasm]. acetate diffusion extracellular to periplasm, no gene assigned.
- Acetate [periplasm] ⇌ Acetate [cytosol]. acetate transporter, periplasmatic, no gene assigned.
- Adenosine [extracellular space] ⇌ Adenosine [periplasm]. Adenosine diffusion extracellular to periplasm, no gene assigned.
- Adenosine [periplasm] + H+ [periplasm] ⇌ Adenosine [cytosol] + H+ [cytosol]. Adenosine Transport Cnt3, periplasmatic, no gene assigned.
- Adenosylcobalamin [extracellular space] ⇌ Adenosylcobalamin [periplasm]. Adenosylcobalamin diffusion extracellular to periplasm, no gene assigned.
- Adenosylcobalamin [periplasm] + ATP [cytosol] + H2O [cytosol] → Adenosylcobalamin [cytosol] + ADP [cytosol] + H+ [cytosol] + phosphate [cytosol]. Adenosylcobalamin transport via ABC system, periplasmatic, no gene assigned.
- Adenosylcobalamin [cytosol] → Adenosylcobalamin [periplasm]. Release of B12 by SIMPle Diffusion, periplasmatic, no gene assigned.
- 2-Oxoglutarate [extracellular space] ⇌ 2-Oxoglutarate [periplasm]. 2-Oxoglutarate diffusion extracellular to periplasm, no gene assigned.